# O-Antigen nucleotide sugar biosynthesis - Burkholderia multivorans ATCC 17616 (JGI)
KEGG pathway bmu00541
Organism: Burkholderia multivorans ATCC 17616 (JGI) (Prokaryotes > Bacteria > Betaproteobacteria > Burkholderia)
Derived from the reference map by orthology, which does not show that the pathway is active here.
Class: Metabolism > Glycan biosynthesis and metabolism

## dTDP-L-Rha biosynthesis, Glc-1P => dTDP-L-Rha (module M00793, complete in this genome)
(1) D-Glucose 1-phosphate => dTDP-glucose. dTTP + D-Glucose 1-phosphate <=> Diphosphate + dTDP-glucose (R02328, EC 2.7.7.24). Catalysed by glucose-1-phosphate thymidylyltransferase: Bmul_2597.
(2) dTDP-glucose => dTDP-4-oxo-6-deoxy-D-glucose. dTDP-glucose <=> dTDP-4-oxo-6-deoxy-D-glucose + H2O (R06513, EC 4.2.1.46). Catalysed by dTDP-glucose 4,6-dehydratase: Bmul_2596.
(3) dTDP-4-oxo-6-deoxy-D-glucose <=> dTDP-4-dehydro-beta-L-rhamnose (R06514, EC 5.1.3.13). Catalysed by dTDP-4-dehydrorhamnose 3,5-epimerase: Bmul_2598.
(4) dTDP-4-dehydro-beta-L-rhamnose => dTDP-L-rhamnose. dTDP-L-rhamnose + NADP+ <=> dTDP-4-dehydro-beta-L-rhamnose + NADPH + H+ (R02777, EC 1.1.1.133). Catalysed by dTDP-4-dehydrorhamnose reductase: Bmul_2599, Bmul_6045.

## GDP-6-deoxy-Tal biosynthesis, GDP-Man => GDP-6-deoxy-Tal (module M01019, complete in this genome)
(1) GDP-mannose => GDP-4-dehydro-6-deoxy-D-mannose. GDP-mannose <=> GDP-4-dehydro-6-deoxy-D-mannose + H2O (R00888, EC 4.2.1.47). Catalysed by GDPmannose 4,6-dehydratase: Bmul_4612.
(2) GDP-4-dehydro-6-deoxy-D-mannose => GDP-6-deoxy-D-talose. GDP-6-deoxy-D-talose + NAD+ <=> GDP-4-dehydro-6-deoxy-D-mannose + NADH + H+ (R03396, EC 1.1.1.135). Catalysed by GDP-6-deoxy-D-talose 4-dehydrogenase: Bmul_4613. Alternatively: GDP-6-deoxy-D-talose + NADP+ <=> GDP-4-dehydro-6-deoxy-D-mannose + NADPH + H+ (R03398, EC 1.1.1.135). Catalysed by GDP-6-deoxy-D-talose 4-dehydrogenase: Bmul_4613.

## Further reactions
* UDP-glucose => UDP-glucuronate. UDP-glucose + H2O + 2 NAD+ <=> UDP-glucuronate + 2 NADH + 2 H+ (R00286, EC 1.1.1.22). Catalysed by UDPglucose 6-dehydrogenase: Bmul_2253, Bmul_4918, Bmul_3767.
* CDP-4-dehydro-6-deoxy-D-glucose => CDP-4-dehydro-3,6-dideoxy-D-glucose. CDP-4-dehydro-3,6-dideoxy-D-glucose + NAD+ + H2O <=> CDP-4-dehydro-6-deoxy-D-glucose + NADH + H+ (R03391, EC 1.17.1.1). Catalysed by CDP-4-dehydro-6-deoxyglucose reductase, E3: Bmul_0805.
* CDP-4-dehydro-6-deoxy-D-glucose => CDP-4-dehydro-3,6-dideoxy-D-glucose. CDP-4-dehydro-3,6-dideoxy-D-glucose + NADP+ + H2O <=> CDP-4-dehydro-6-deoxy-D-glucose + NADPH + H+ (R03392, EC 1.17.1.1). Catalysed by CDP-4-dehydro-6-deoxyglucose reductase, E3: Bmul_0805.
* D-Mannose 1-phosphate <=> GDP-mannose. GTP + D-Mannose 1-phosphate <=> Diphosphate + GDP-mannose (R00885, EC 2.7.7.13). Catalysed by mannose-1-phosphate guanylyltransferase / mannose-6-phosphate isomerase: Bmul_4920, Bmul_4399.
* D-Glucose 1-phosphate <=> UDP-glucose. UTP + D-Glucose 1-phosphate <=> Diphosphate + UDP-glucose (R00289, EC 2.7.7.9). Catalysed by UTP--glucose-1-phosphate uridylyltransferase: Bmul_1875, Bmul_4605.
* N-Acetyl-alpha-D-glucosamine 1-phosphate => UDP-N-acetyl-alpha-D-glucosamine. UTP + N-Acetyl-alpha-D-glucosamine 1-phosphate <=> Diphosphate + UDP-N-acetyl-alpha-D-glucosamine (R00416, EC 2.7.7.23). Catalysed by bifunctional UDP-N-acetylglucosamine pyrophosphorylase / glucosamine-1-phosphate N-acetyltransferase: Bmul_2976.

## Other genes on the map
* Bmul_2501: UDP-glucose 4-epimerase [K01784; EC 5.1.3.2]

## Modules complete in this genome
* CMP-KDO biosynthesis, ribulose-5P => CMP-KDO (M00063)
* ADP-LDmanHep biosynthesis, sedoheptulose-7P => ADP-LDmanHep (M00064)
* dTDP-L-Rha biosynthesis, Glc-1P => dTDP-L-Rha (M00793)
* GDP-6-deoxy-Tal biosynthesis, GDP-Man => GDP-6-deoxy-Tal (M01019)
